A KEGG organism pathway
Organism: Thermoplasma acidophilum (Prokaryotes > Archaea > Thermoplasmatota > Thermoplasma) (part 1 of 2)
Derived from the reference map by orthology, which does not show that the pathway is active here.

Reaction sequence 1 (genes listed for only part of it):
(1) Acetyl-CoA <=> Acetoacetyl-CoA. 2 Acetyl-CoA <=> CoA + Acetoacetyl-CoA (R00238, EC 2.3.1.16, 2.3.1.9). Catalysed by acetyl-CoA C-acetyltransferase: Ta0030, Ta0351, Ta0582, Ta1456; acetyl-CoA acyltransferase: Ta0296.
(2) Acetoacetyl-CoA + Acetyl-CoA <=> (S)-3-Hydroxy-3-methylglutaryl-CoA. (S)-3-Hydroxy-3-methylglutaryl-CoA + CoA <=> Acetyl-CoA + H2O + Acetoacetyl-CoA (R01978, EC 2.3.3.10). Catalysed by hydroxymethylglutaryl-CoA synthase: Ta1455.
(3) (S)-3-Hydroxy-3-methylglutaryl-CoA <=> (R)-Mevalonate. (R)-Mevalonate + CoA + 2 NAD+ <=> (S)-3-Hydroxy-3-methylglutaryl-CoA + 2 NADH + 2 H+ (R02081, EC 1.1.1.88). Catalysed by hydroxymethylglutaryl-CoA reductase: Ta0406.
(4) (R)-Mevalonate <=> (R)-5-Phosphomevalonate. Reaction R02245. No gene is listed for this step.
(5) (R)-5-Phosphomevalonate <=> trans-Anhydromevalonate 5-phosphate. Reaction R12894. No gene is listed for this step.
(6) trans-Anhydromevalonate 5-phosphate <=> Isopentenyl phosphate. trans-Anhydromevalonate 5-phosphate <=> Isopentenyl phosphate + CO2 (R12895, EC 4.1.1.126). Catalysed by flavin prenyltransferase: Ta1100.
(7) From the product of step 3: (R)-Mevalonate <=> (R)-Mevalonate 3-phosphate. (R)-Mevalonate + ATP <=> (R)-Mevalonate 3-phosphate + ADP (R10779, EC 2.7.1.185). Catalysed by mevalonate-3-kinase: Ta1305.
(8) (R)-Mevalonate 3-phosphate <=> (R)-Mevalonate 3,5-bisphosphate. (R)-Mevalonate 3-phosphate + ATP <=> (R)-Mevalonate 3,5-bisphosphate + ADP (R10780, EC 2.7.1.186). Catalysed by mevalonate-3-phosphate-5-kinase: Ta0762.
(9) (R)-Mevalonate 3,5-bisphosphate <=> Isopentenyl phosphate. (R)-Mevalonate 3,5-bisphosphate <=> Isopentenyl phosphate + CO2 + Orthophosphate (R10781, EC 4.1.1.110). Catalysed by bisphosphomevalonate decarboxylase: Ta0893.
(10) Isopentenyl phosphate <=> Isopentenyl diphosphate. ATP + Isopentenyl phosphate <=> ADP + Isopentenyl diphosphate (R10093, EC 2.7.4.26). Catalysed by isopentenyl phosphate kinase: Ta0103.
(11) Isopentenyl diphosphate <=> Dimethylallyl diphosphate (R01123, EC 5.3.3.2). Catalysed by isopentenyl-diphosphate Delta-isomerase: Ta0102.

Reaction sequence 2:
(1) Chorismate <=> Anthranilate. Chorismate + Ammonia <=> Anthranilate + Pyruvate + H2O (R00985, EC 4.1.3.27). Catalysed by anthranilate synthase component I: Ta0806; anthranilate synthase component II: Ta0807. Alternatively: Chorismate + L-Glutamine <=> Anthranilate + Pyruvate + L-Glutamate (R00986, EC 4.1.3.27). Catalysed by anthranilate synthase component I: Ta0806; anthranilate synthase component II: Ta0807.
(2) Anthranilate <=> N-(5-Phospho-D-ribosyl)anthranilate. N-(5-Phospho-D-ribosyl)anthranilate + Diphosphate <=> Anthranilate + 5-Phospho-alpha-D-ribose 1-diphosphate (R01073, EC 2.4.2.18). Catalysed by anthranilate phosphoribosyltransferase: Ta0804.
(3) N-(5-Phospho-D-ribosyl)anthranilate <=> 1-(2-Carboxyphenylamino)-1-deoxy-D-ribulose 5-phosphate (R03509, EC 5.3.1.24). Catalysed by phosphoribosylanthranilate isomerase: Ta0805.
(4) 1-(2-Carboxyphenylamino)-1-deoxy-D-ribulose 5-phosphate <=> Indoleglycerol phosphate. 1-(2-Carboxyphenylamino)-1-deoxy-D-ribulose 5-phosphate <=> Indoleglycerol phosphate + CO2 + H2O (R03508, EC 4.1.1.48). Catalysed by indole-3-glycerol phosphate synthase: Ta0808.
(5) Indoleglycerol phosphate <=> L-Tryptophan. L-Serine + Indoleglycerol phosphate <=> L-Tryptophan + D-Glyceraldehyde 3-phosphate + H2O (R02722, EC 4.2.1.20). Catalysed by tryptophan synthase alpha chain: Ta0803; tryptophan synthase beta chain: Ta0669.

Reaction sequence 3:
(1) L-Aspartate <=> 4-Phospho-L-aspartate. ATP + L-Aspartate <=> ADP + 4-Phospho-L-aspartate (R00480, EC 2.7.2.4). Catalysed by aspartate kinase: Ta0364.
(2) 4-Phospho-L-aspartate <=> L-Aspartate 4-semialdehyde. L-Aspartate 4-semialdehyde + Orthophosphate + NADP+ <=> 4-Phospho-L-aspartate + NADPH + H+ (R02291, EC 1.2.1.11). Catalysed by aspartate-semialdehyde dehydrogenase: Ta0363.
(3) L-Aspartate 4-semialdehyde <=> L-Homoserine. L-Homoserine + NAD+ <=> L-Aspartate 4-semialdehyde + NADH + H+ (R01773, EC 1.1.1.3). Catalysed by homoserine dehydrogenase: Ta1179. Alternatively: L-Homoserine + NADP+ <=> L-Aspartate 4-semialdehyde + NADPH + H+ (R01775, EC 1.1.1.3). Catalysed by homoserine dehydrogenase: Ta1179.
(4) L-Homoserine <=> O-Phospho-L-homoserine. ATP + L-Homoserine <=> ADP + O-Phospho-L-homoserine (R01771, EC 2.7.1.39). Catalysed by homoserine kinase: Ta0530.
(5) O-Phospho-L-homoserine <=> L-Threonine. O-Phospho-L-homoserine + H2O <=> L-Threonine + Orthophosphate (R01466, EC 4.2.3.1). Catalysed by threonine synthase: Ta0026, Ta0495.

Reaction sequence 4:
(1) Dimethylallyl diphosphate + Isopentenyl diphosphate <=> Geranyl diphosphate. Dimethylallyl diphosphate + Isopentenyl diphosphate <=> Diphosphate + Geranyl diphosphate (R01658, EC 2.5.1.1). Catalysed by geranylgeranyl diphosphate synthase, type I: Ta1313.
(2) Geranyl diphosphate + Isopentenyl diphosphate <=> trans,trans-Farnesyl diphosphate. Geranyl diphosphate + Isopentenyl diphosphate <=> Diphosphate + trans,trans-Farnesyl diphosphate (R02003, EC 2.5.1.10). Catalysed by geranylgeranyl diphosphate synthase, type I: Ta1313.
(3) trans,trans-Farnesyl diphosphate + Isopentenyl diphosphate <=> Geranylgeranyl diphosphate. trans,trans-Farnesyl diphosphate + Isopentenyl diphosphate <=> Diphosphate + Geranylgeranyl diphosphate (R02061, EC 2.5.1.29). Catalysed by geranylgeranyl diphosphate synthase, type I: Ta1313.

Reaction sequence 5 (genes listed for only part of it):
(1) L-Glutamate <=> L-Glutamyl-tRNA(Glu). tRNA(Glu) + L-Glutamate + ATP <=> L-Glutamyl-tRNA(Glu) + Diphosphate + AMP (R05578, EC 6.1.1.17). Catalysed by glutamyl-tRNA synthetase: Ta0942.
(2) L-Glutamyl-tRNA(Glu) <=> (S)-4-Amino-5-oxopentanoate. L-Glutamyl-tRNA(Glu) + NADPH + H+ <=> (S)-4-Amino-5-oxopentanoate + tRNA(Glu) + NADP+ (R04109, EC 1.2.1.70). Catalysed by glutamyl-tRNA reductase: Ta0536.
(3) (S)-4-Amino-5-oxopentanoate <=> 5-Aminolevulinate. 5-Aminolevulinate <=> (S)-4-Amino-5-oxopentanoate (R02272, EC 5.4.3.8). Catalysed by glutamate-1-semialdehyde 2,1-aminomutase: Ta0571.
(4) 5-Aminolevulinate <=> Porphobilinogen. 2 5-Aminolevulinate <=> Porphobilinogen + 2 H2O (R00036, EC 4.2.1.24). Catalysed by porphobilinogen synthase: Ta0955.
(5) Porphobilinogen <=> Hydroxymethylbilane. 4 Porphobilinogen + H2O <=> Hydroxymethylbilane + 4 Ammonia (R00084, EC 2.5.1.61). Catalysed by hydroxymethylbilane synthase: Ta0572.
(6) Hydroxymethylbilane <=> Uroporphyrinogen III. Hydroxymethylbilane <=> Uroporphyrinogen III + H2O (R03165, EC 4.2.1.75). Catalysed by uroporphyrinogen-III synthase: Ta0573.
(7) Uroporphyrinogen III <=> Coproporphyrinogen III. Uroporphyrinogen III <=> Coproporphyrinogen III + 4 CO2 (R03197, EC 4.1.1.37). Catalysed by uroporphyrinogen decarboxylase: Ta0310.
(8) Coproporphyrinogen III <=> Protoporphyrinogen IX. Reaction R03220 or R06895. No gene is listed for this step.
(9) Protoporphyrinogen IX => Protoporphyrin. Reaction R03222 or R09489 or R12605. No gene is listed for this step.
(10) Protoporphyrin <=> Heme. Protoporphyrin + Fe2+ <=> Heme + 2 H+ (R00310, EC 4.98.1.1). Catalysed by protoporphyrin/coproporphyrin ferrochelatase: Ta0311.

Reaction sequence 6 (genes listed for only part of it):
(1) L-Glutamyl-tRNA(Glu) <=> (S)-4-Amino-5-oxopentanoate. Reaction R04109 (Ta0536), as in step 2 of reaction sequence 5.
(2) (S)-4-Amino-5-oxopentanoate <=> 5-Aminolevulinate. Reaction R02272 (Ta0571), as in step 3 of reaction sequence 5.
(3) 5-Aminolevulinate <=> Porphobilinogen. Reaction R00036 (Ta0955), as in step 4 of reaction sequence 5.
(4) Porphobilinogen <=> Hydroxymethylbilane. Reaction R00084 (Ta0572), as in step 5 of reaction sequence 5.
(5) Hydroxymethylbilane <=> Uroporphyrinogen III. Reaction R03165 (Ta0573), as in step 6 of reaction sequence 5.
(6) Uroporphyrinogen III <=> Precorrin 2. 2 S-Adenosyl-L-methionine + Uroporphyrinogen III <=> 2 S-Adenosyl-L-homocysteine + Precorrin 2 (R03194, EC 2.1.1.107). Catalysed by uroporphyrin-III C-methyltransferase: Ta0653.
(7) Precorrin 2 <=> Sirohydrochlorin. Precorrin 2 + NAD+ <=> Sirohydrochlorin + NADH + H+ (R03947, EC 1.3.1.76). Catalysed by precorrin-2 dehydrogenase: Ta0652.
(8) Sirohydrochlorin <=> Siroheme. Reaction R02864. No gene is listed for this step.

Reaction sequence 7 (genes listed for only part of it):
(1) Phosphoenolpyruvate + D-Erythrose 4-phosphate <=> 2-Dehydro-3-deoxy-D-arabino-heptonate 7-phosphate. Phosphoenolpyruvate + D-Erythrose 4-phosphate + H2O <=> 2-Dehydro-3-deoxy-D-arabino-heptonate 7-phosphate + Orthophosphate (R01826, EC 2.5.1.54). Catalysed by 3-deoxy-7-phosphoheptulonate synthase: Ta0247.
(2) 2-Dehydro-3-deoxy-D-arabino-heptonate 7-phosphate <=> 3-Dehydroquinate. 2-Dehydro-3-deoxy-D-arabino-heptonate 7-phosphate <=> 3-Dehydroquinate + Orthophosphate (R03083, EC 4.2.3.4). Catalysed by 3-dehydroquinate synthase: Ta0285.
(3) 3-Dehydroquinate <=> 3-Dehydroshikimate. 3-Dehydroquinate <=> 3-Dehydroshikimate + H2O (R03084, EC 4.2.1.10). Catalysed by 3-dehydroquinate dehydratase I: Ta0116.
(4) 3-Dehydroshikimate <=> Shikimate. Reaction R02413. No gene is listed for this step.
(5) Shikimate <=> Shikimate 3-phosphate. ATP + Shikimate <=> ADP + Shikimate 3-phosphate (R02412, EC 2.7.1.71). Catalysed by shikimate kinase: Ta0283.
(6) Shikimate 3-phosphate <=> 5-O-(1-Carboxyvinyl)-3-phosphoshikimate. Phosphoenolpyruvate + Shikimate 3-phosphate <=> Orthophosphate + 5-O-(1-Carboxyvinyl)-3-phosphoshikimate (R03460, EC 2.5.1.19). Catalysed by 3-phosphoshikimate 1-carboxyvinyltransferase: Ta0282.
(7) 5-O-(1-Carboxyvinyl)-3-phosphoshikimate <=> Chorismate. 5-O-(1-Carboxyvinyl)-3-phosphoshikimate <=> Chorismate + Orthophosphate (R01714, EC 4.2.3.5). Catalysed by chorismate synthase: Ta0824.

Reaction sequence 8 (genes listed for only part of it):
(1) Ammonia <=> L-Glutamine. ATP + L-Glutamate + Ammonia <=> ADP + Orthophosphate + L-Glutamine (R00253, EC 6.3.1.2). Catalysed by glutamine synthetase: Ta1498.
(2) L-Glutamine <=> Carbamoyl phosphate. 2 ATP + L-Glutamine + HCO3- + H2O <=> 2 ADP + Orthophosphate + L-Glutamate + Carbamoyl phosphate (R00575, EC 6.3.5.5). Catalysed by carbamoyl-phosphate synthase large subunit: Ta0791; carbamoyl-phosphate synthase small subunit: Ta0792.
(3) Carbamoyl phosphate <=> L-Citrulline. Carbamoyl phosphate + L-Ornithine <=> Orthophosphate + L-Citrulline (R01398, EC 2.1.3.3). Catalysed by ornithine carbamoyltransferase: Ta1330.
(4) L-Citrulline <=> N-(L-Arginino)succinate. ATP + L-Citrulline + L-Aspartate <=> AMP + Diphosphate + N-(L-Arginino)succinate (R01954, EC 6.3.4.5). Catalysed by argininosuccinate synthase: Ta0650.
(5) N-(L-Arginino)succinate <=> L-Arginine. N-(L-Arginino)succinate <=> Fumarate + L-Arginine (R01086, EC 4.3.2.1). Catalysed by argininosuccinate lyase: Ta0649.
(6) L-Arginine <=> CO2 + Ammonia. Reaction R13308. No gene is listed for this step.

Reaction sequence 9 (genes listed for only part of it):
(1) Acetyl-CoA + Oxaloacetate <=> Citrate. Citrate + CoA <=> Acetyl-CoA + H2O + Oxaloacetate (R00351, EC 2.3.3.1). Catalysed by citrate synthase: Ta0169, Ta0819.
(2) Citrate <=> cis-Aconitate. Citrate <=> cis-Aconitate + H2O (R01325, EC 4.2.1.3). Catalysed by aconitate hydratase A / 2-methylisocitrate dehydratase: Ta0112.
(3) cis-Aconitate <=> Isocitrate. Isocitrate <=> cis-Aconitate + H2O (R01900, EC 4.2.1.3). Catalysed by aconitate hydratase A / 2-methylisocitrate dehydratase: Ta0112.
(4) Isocitrate <=> Glyoxylate. Reaction R00479. No gene is listed for this step.
(5) Acetyl-CoA + Glyoxylate => (S)-Malate. Reaction R00472 or R00473 then R10612. No gene is listed for this step.
(6) (S)-Malate <=> Oxaloacetate. (S)-Malate + NAD+ <=> Oxaloacetate + NADH + H+ (R00342, EC 1.1.1.37). Catalysed by malate dehydrogenase: Ta0952.

Further reactions:
* 3-Oxo-OPC8-CoA <=> OPC6-CoA. OPC6-CoA + Acetyl-CoA <=> CoA + 3-Oxo-OPC8-CoA (R07891, EC 2.3.1.16). Catalysed by acetyl-CoA acyltransferase: Ta0296.
* 3-Oxo-OPC6-CoA <=> OPC4-CoA. OPC4-CoA + Acetyl-CoA <=> CoA + 3-Oxo-OPC6-CoA (R07895, EC 2.3.1.16). Catalysed by acetyl-CoA acyltransferase: Ta0296.
* 3-Oxo-OPC4-CoA <=> (+)-7-Isojasmonic acid CoA. (+)-7-Isojasmonic acid CoA + Acetyl-CoA <=> CoA + 3-Oxo-OPC4-CoA (R07899, EC 2.3.1.16). Catalysed by acetyl-CoA acyltransferase: Ta0296.
* (1R,6R)-6-Hydroxy-2-succinylcyclohexa-2,4-diene-1-carboxylate <=> 2-Succinylbenzoate. 2-Succinylbenzoate + H2O <=> (1R,6R)-6-Hydroxy-2-succinylcyclohexa-2,4-diene-1-carboxylate (R04031, EC 4.2.1.113). Catalysed by o-succinylbenzoate synthase: Ta0249.
* Pyruvate <=> (S)-2-Acetolactate. (S)-2-Acetolactate + CO2 <=> 2 Pyruvate (R00226, EC 2.2.1.6). Catalysed by acetolactate synthase I/II/III large subunit: Ta0691.
* 2-Oxobutanoate <=> (S)-2-Aceto-2-hydroxybutanoate. Pyruvate + 2-Oxobutanoate <=> (S)-2-Aceto-2-hydroxybutanoate + CO2 (R08648, EC 2.2.1.6). Catalysed by acetolactate synthase I/II/III large subunit: Ta0691.
* 2-Phosphoglycolate <=> Glycolate. 2-Phosphoglycolate + H2O <=> Glycolate + Orthophosphate (R01334, EC 3.1.3.18). Catalysed by phosphoglycolate phosphatase: Ta0845; phosphoglycolate phosphatase: Ta0175.
* Glycolate + Oxygen <=> Glyoxylate + Hydrogen peroxide (R00475, EC 1.1.3.15). Catalysed by glycolate dehydrogenase FAD-linked subunit: Ta0542.
* Glyoxylate + L-Glutamate <=> 2-Oxoglutarate + Glycine. Glycine + 2-Oxoglutarate <=> Glyoxylate + L-Glutamate (R00372, EC 2.6.1.-). Catalysed by 2-aminoadipate transaminase: Ta1193.
* Glycine <=> L-Serine. 5,10-Methylenetetrahydrofolate + Glycine + H2O <=> Tetrahydrofolate + L-Serine (R00945, EC 2.1.2.1). Catalysed by glycine hydroxymethyltransferase: Ta0811, Ta1509.
* Glycine <=> Ammonia. Glycine + Tetrahydrofolate + NAD+ <=> 5,10-Methylenetetrahydrofolate + Ammonia + CO2 + NADH + H+ (R01221, EC 1.4.1.27). Catalysed by glycine cleavage system P protein (glycine dehydrogenase) subunit 1: Ta1358; glycine cleavage system P protein (glycine dehydrogenase) subunit 2: Ta1357; dihydrolipoyl dehydrogenase: Ta0208, Ta1435; glycine cleavage system T protein (aminomethyltransferase): Ta0010; glycine cleavage system H protein: Ta1366.
* GTP <=> 2,5-Diamino-6-(5-phospho-D-ribosylamino)pyrimidin-4(3H)-one. GTP + 4 H2O <=> Formate + 2,5-Diamino-6-(5-phospho-D-ribosylamino)pyrimidin-4(3H)-one + 2 Orthophosphate (R00425, EC 3.5.4.25). Catalysed by GTP cyclohydrolase II: Ta1014.
* FMN <=> FAD. ATP + FMN <=> Diphosphate + FAD (R00161, EC 2.7.7.2). Catalysed by FAD synthetase: Ta1139.
* Demethylmenaquinol <=> Menaquinol. Demethylmenaquinol + S-Adenosyl-L-methionine <=> Menaquinol + S-Adenosyl-L-homocysteine (R09736, EC 2.1.1.163). Catalysed by demethylmenaquinone methyltransferase / 2-methoxy-6-polyprenyl-1,4-benzoquinol methylase: Ta0801.
* 4-Hydroxybenzoate + all-trans-Polyprenyl diphosphate <=> 4-Hydroxy-3-polyprenylbenzoate. all-trans-Polyprenyl diphosphate + 4-Hydroxybenzoate <=> 4-Hydroxy-3-polyprenylbenzoate + Diphosphate (R05000, EC 2.5.1.39). Catalysed by 4-hydroxybenzoate polyprenyltransferase: Ta1198.
* 4-Hydroxy-3-polyprenylbenzoate <=> 2-Polyprenylphenol. 2-Polyprenylphenol + CO2 <=> 4-Hydroxy-3-polyprenylbenzoate (R04985, EC 4.1.1.98). Catalysed by 4-hydroxy-3-polyprenylbenzoate decarboxylase: Ta1199; flavin prenyltransferase: Ta1100.
* 2-Methoxy-6-all-trans-polyprenyl-1,4-benzoquinol <=> 5-Methoxy-2-methyl-3-(all-trans-polyprenyl)benzene-1,4-diol. S-Adenosyl-L-methionine + 2-Methoxy-6-all-trans-polyprenyl-1,4-benzoquinol <=> S-Adenosyl-L-homocysteine + 5-Methoxy-2-methyl-3-(all-trans-polyprenyl)benzene-1,4-diol (R09737, EC 2.1.1.201). Catalysed by demethylmenaquinone methyltransferase / 2-methoxy-6-polyprenyl-1,4-benzoquinol methylase: Ta0801.
* D-Fructose 6-phosphate <=> D-Mannose 6-phosphate. D-Mannose 6-phosphate <=> D-Fructose 6-phosphate (R00772, EC 5.3.1.8). Catalysed by glucose/mannose-6-phosphate isomerase: Ta1419.
* D-Mannose 6-phosphate <=> D-Mannose 1-phosphate (R01818, EC 5.4.2.8). Catalysed by phosphomannomutase / phosphoglucomutase: Ta0568.
* D-Mannose 1-phosphate <=> GDP-mannose. GTP + D-Mannose 1-phosphate <=> Diphosphate + GDP-mannose (R00885, EC 2.7.7.13). Catalysed by mannose-1-phosphate guanylyltransferase: Ta1486.
* Indoleglycerol phosphate <=> Indole. Indoleglycerol phosphate <=> Indole + D-Glyceraldehyde 3-phosphate (R02340, EC 4.2.1.20). Catalysed by tryptophan synthase alpha chain: Ta0803; tryptophan synthase beta chain: Ta0669.
* L-Methionine <=> S-Adenosyl-L-methionine. Orthophosphate + Diphosphate + S-Adenosyl-L-methionine <=> ATP + L-Methionine + H2O (R00177, EC 2.5.1.6). Catalysed by S-adenosylmethionine synthetase: Ta0059.
* meso-2,6-Diaminoheptanedioate <=> L-Lysine. meso-2,6-Diaminoheptanedioate <=> L-Lysine + CO2 (R00451, EC 4.1.1.20). Catalysed by diaminopimelate decarboxylase: Ta0788.
* Prephenate <=> Phenylpyruvate. Prephenate <=> Phenylpyruvate + H2O + CO2 (R01373, EC 4.2.1.51). Catalysed by prephenate dehydratase: Ta0915.
* Phenylpyruvate <=> L-Phenylalanine. L-Phenylalanine + 2-Oxoglutarate <=> Phenylpyruvate + L-Glutamate (R00694, EC 2.6.1.1). Catalysed by aspartate aminotransferase: Ta0529.
* Fe-coproporphyrin III <=> Heme. Fe-coproporphyrin III + 2 S-Adenosyl-L-methionine <=> Heme + 2 CO2 + 2 5'-Deoxyadenosine + 2 L-Methionine (R12002, EC 1.3.98.6). Catalysed by AdoMet-dependent heme synthase: Ta0631.
* L-Arogenate <=> L-Phenylalanine. L-Arogenate <=> L-Phenylalanine + H2O + CO2 (R00691, EC 4.2.1.51). Catalysed by prephenate dehydratase: Ta0915.
* O-Acetyl-L-serine + Hydrogen sulfide <=> L-Cysteine. O-Acetyl-L-serine + Hydrogen sulfide <=> L-Cysteine + Acetate (R00897, EC 2.5.1.47). Catalysed by cysteine synthase: Ta0535.
* trans,trans-Farnesyl diphosphate <=> all-trans-Octaprenyl diphosphate. trans,trans-Farnesyl diphosphate + 5 Isopentenyl diphosphate <=> all-trans-Octaprenyl diphosphate + 5 Diphosphate (R09248, EC 2.5.1.90). Catalysed by octaprenyl-diphosphate synthase: Ta0436.
* Acetate <=> Acetyl-CoA. ATP + Acetate + CoA <=> AMP + Diphosphate + Acetyl-CoA (R00235, EC 6.2.1.1). Catalysed by acetyl-CoA synthetase: Ta0229, Ta0421, Ta0769, Ta1508.
* Propanoyl-CoA + Acetyl-CoA <=> 2-Methylacetoacetyl-CoA. Propanoyl-CoA + Acetyl-CoA <=> CoA + 2-Methylacetoacetyl-CoA (R00927, EC 2.3.1.16). Catalysed by acetyl-CoA acyltransferase: Ta0296.
* Malonyl-CoA <=> Dodecanoyl-[acyl-carrier protein]. Malonyl-CoA + Acetyl-CoA <=> Dodecanoyl-[acyl-carrier protein] (R11671). Catalysed by 3-oxoacyl-[acyl-carrier protein] reductase: fabG (Ta0251), fabG (Ta0441), 3-oxoacyl-ACP reductase (Ta0822).
* L-Aspartate <=> Oxaloacetate. L-Aspartate + 2-Oxoglutarate <=> Oxaloacetate + L-Glutamate (R00355, EC 2.6.1.1). Catalysed by aspartate aminotransferase: Ta0529.
* Glycerone phosphate <=> sn-Glycerol 1-phosphate. sn-Glycerol 1-phosphate + NAD+ <=> Glycerone phosphate + NADH + H+ (R05679, EC 1.1.1.261). Catalysed by glycerol-1-phosphate dehydrogenase [NAD(P)+]: Ta1158.
* sn-Glycerol 1-phosphate <=> 3-(O-Geranylgeranyl)-sn-glycerol 1-phosphate. Geranylgeranyl diphosphate + sn-Glycerol 1-phosphate <=> Diphosphate + 3-(O-Geranylgeranyl)-sn-glycerol 1-phosphate (R04158, EC 2.5.1.41). Catalysed by phosphoglycerol geranylgeranyltransferase: Ta0995.
* 3-(O-Geranylgeranyl)-sn-glycerol 1-phosphate <=> 2,3-Bis-(O-geranylgeranyl)-sn-glycerol 1-phosphate. Geranylgeranyl diphosphate + 3-(O-Geranylgeranyl)-sn-glycerol 1-phosphate <=> Diphosphate + 2,3-Bis-(O-geranylgeranyl)-sn-glycerol 1-phosphate (R04520, EC 2.5.1.42). Catalysed by geranylgeranylglycerol-phosphate geranylgeranyltransferase: Ta0996.
* 2,3-Bis-(O-geranylgeranyl)-sn-glycerol 1-phosphate <=> CDP-2,3-bis-(O-geranylgeranyl)-sn-glycerol. CTP + 2,3-Bis-(O-geranylgeranyl)-sn-glycerol 1-phosphate <=> Diphosphate + CDP-2,3-bis-(O-geranylgeranyl)-sn-glycerol (R08966, EC 2.7.7.67). Catalysed by CDP-2,3-bis-(O-geranylgeranyl)-sn-glycerol synthase: Ta0107.
* 2,3-Bis-(O-geranylgeranyl)-sn-glycerol 1-phosphate <=> 2,3-Bis-(O-phytanyl)-sn-glycerol 1-phosphate. 2,3-Bis-(O-phytanyl)-sn-glycerol 1-phosphate + 8 NAD+ <=> 2,3-Bis-(O-geranylgeranyl)-sn-glycerol 1-phosphate + 8 NADH + 8 H+ (R10325, EC 1.3.1.101). Catalysed by digeranylgeranylglycerophospholipid reductase: Ta0516.
* 2,3-Bis-(O-geranylgeranyl)-sn-glycerol 1-phosphate <=> 2,3-Bis-(O-phytanyl)-sn-glycerol 1-phosphate. 2,3-Bis-(O-phytanyl)-sn-glycerol 1-phosphate + 8 NADP+ <=> 2,3-Bis-(O-geranylgeranyl)-sn-glycerol 1-phosphate + 8 NADPH + 8 H+ (R10326, EC 1.3.1.101). Catalysed by digeranylgeranylglycerophospholipid reductase: Ta0516.
* 2,3-Bis-(O-geranylgeranyl)-sn-glycerol 1-phosphate <=> 2,3-Bis-(O-phytanyl)-sn-glycerol 1-phosphate. 2,3-Bis-(O-phytanyl)-sn-glycerol 1-phosphate + Acceptor <=> 2,3-Bis-(O-geranylgeranyl)-sn-glycerol 1-phosphate + Reduced acceptor (R10331, EC 1.3.7.11). Catalysed by digeranylgeranylglycerophospholipid reductase: Ta0516.
* Glycerone phosphate <=> sn-Glycerol 1-phosphate. sn-Glycerol 1-phosphate + NADP+ <=> Glycerone phosphate + NADPH + H+ (R05680, EC 1.1.1.261). Catalysed by glycerol-1-phosphate dehydrogenase [NAD(P)+]: Ta1158.

This pathway is Biosynthesis of secondary metabolites - Thermoplasma acidophilum.
KEGG pathway tac01110
Class: Pathway map
